Organism: Escherichia coli
Category: Metabolite Pathway / Metabolic

## Description
Phospholipids are membrane components in E. coli. The major phospholipids of E. coli are phosphatidylethanolamine, phosphatidylglycerol, and cardiolipin. All phospholipids contain sn-glycerol-3-phosphate esterified with fatty acids at the sn-1 and sn-2 positions. The reaction starts from a glycerone phosphate (dihydroxyacetone phosphate) produced in glycolysis. The glycerone phosphate is transformed into an sn-glycerol 3-phosphate (glycerol 3 phosphate) by NADPH-driven glycerol-3-phosphate dehydrogenase. sn-Glycerol 3-phosphate is transformed to a 1-acyl-sn-glycerol 3-phosphate (lysophosphatidic acid). This can be achieved by an sn-glycerol-3-phosphate acyltransferase that interacts either with a long-chain acyl-CoA or with an acyl-[acp]. The 1-acyl-sn-glycerol 3-phosphate is transformed into a 1,2-diacyl-sn-glycerol 3-phosphate (phosphatidic acid) through a 1-acylglycerol-3-phosphate O-acyltransferase. This compound is then converted into a CPD-diacylglycerol through a CTP phosphatidate cytididyltransferase. CPD-diacylglycerol can be transformed either into an L-1-phosphatidylserine or an L-1-phosphatidylglycerol-phosphate through a phosphatidylserine synthase or a phosphatidylglycerophosphate synthase, respectively. The L-1-phosphatidylserine transforms into L-1-phosphatidylethanolamine through a phosphatidylserine decarboxylase. On the other hand, L-1-phosphatidylglycerol-phosphate gets transformed into an L-1-phosphatidyl-glycerol through a phosphatidylglycerophosphatase. These 2 products combine to produce a cardiolipin and an ethanolamine. The L-1 phosphatidyl-glycerol can also interact with cardiolipin synthase resulting in a glycerol and a cardiolipin.

## Steps
1. Dihydroxyacetone phosphate + Hydrogen Ion + NADPH => NADP + Glycerol 3-phosphate; enzyme: glycerol-3-phosphate dehydrogenase (aerobic) (gpsA); EC 1.1.1.94
2. Acyl carrier protein (acpP) + Glycerol 3-phosphate => Acyl carrier protein (acpP) + LPA(18:1(9Z)/0:0); enzyme: Glycerol-3-phosphate acyltransferase (plsB)
3. LPA(18:1(9Z)/0:0) + Stearoyl-CoA => Coenzyme A + DG(19:1(9Z)/18:1(9Z)/0:0); enzyme: 1-acyl-sn-glycerol-3-phosphate acyltransferase (plsC)
4. Cytidine triphosphate + Hydrogen Ion + DG(19:1(9Z)/18:1(9Z)/0:0) => CDP-DG(19:1(9Z)/18:1(9Z)) + Pyrophosphate; enzyme: Phosphatidate cytidylyltransferase (cdsA)
5. CDP-DG(19:1(9Z)/18:1(9Z)) + Glycerol 3-phosphate => Cytidine monophosphate + Hydrogen Ion + PGP(18:1(9Z)/18:1(9Z)); enzyme: CDP-diacylglycerol--glycerol-3-phosphate 3-phosphatidyltransferase (pgsA)
6. CDP-DG(19:1(9Z)/18:1(9Z)) + L-Serine => Cytidine monophosphate + Hydrogen Ion + PS(19:iso/18:1(9Z)); enzyme: CDP-diacylglycerol--serine O-phosphatidyltransferase (pssA)
7. Acyl carrier protein (acpP) + LPA(18:1(9Z)/0:0) => Acyl carrier protein (acpP) + DG(19:1(9Z)/18:1(9Z)/0:0); enzyme: 1-acyl-sn-glycerol-3-phosphate acyltransferase (plsC)
8. Octadecenoyl-CoA (N-C18:1CoA) + Glycerol 3-phosphate => Coenzyme A + LPA(18:1(9Z)/0:0); enzyme: Glycerol-3-phosphate acyltransferase (plsB)
9. Water + PGP(14:0/14:0) => PG(14:0/14:0) + Phosphate; enzyme: phosphatidylglycerophosphatase (pgpB, pgpA)
10. PS(18:1(9Z)/19:iso) + Hydrogen Ion => PE(18:1(9Z)/19:iso) + Carbon dioxide; enzyme: Phosphatidylserine decarboxylase proenzyme (psd)
11. PE(18:1(9Z)/19:iso) + PG(14:0/14:0) => Ethanolamine + CL(18:1(9Z)/19:0cycv8c/14:0/14:0); enzyme: cardiolipin synthase c (clsC)

## Linked pathways
glycolysis and pyruvate dehydrogenase (SMP00807)

## Proteins
1-acyl-sn-glycerol-3-phosphate acyltransferase (plsC, P26647); Glycerol-3-phosphate dehydrogenase [NAD(P)+] (gpsA, P0A6S7); Phosphatidylglycerophosphatase A (pgpA, P18200); CDP-diacylglycerol--serine O-phosphatidyltransferase (pssA, P23830); Acyl carrier protein (acpP, P0A6A8); Glycerol-3-phosphate acyltransferase (plsB, P0A7A7); CDP-diacylglycerol--glycerol-3-phosphate 3-phosphatidyltransferase (pgsA, P0ABF8); cardiolipin synthase c (clsC, P75919); Phosphatidate cytidylyltransferase (cdsA, P0ABG1); Phosphatidylserine decarboxylase proenzyme (psd, P0A8K1); Phosphatidylglycerophosphatase B (pgpB, P0A924)

## Metabolites
CDP-DG(19:1(9Z)/18:1(9Z)); CL(18:1(9Z)/19:0cycv8c/14:0/14:0); Carbon dioxide; Coenzyme A; Cytidine monophosphate; Cytidine triphosphate; DG(19:1(9Z)/18:1(9Z)/0:0); Dihydroxyacetone phosphate; Ethanolamine; Glycerol 3-phosphate; Hydrogen Ion; L-Serine; LPA(18:1(9Z)/0:0); NADP; NADPH; Octadecenoyl-CoA (N-C18:1CoA); PE(18:1(9Z)/19:iso); PG(14:0/14:0); PGP(14:0/14:0); PGP(18:1(9Z)/18:1(9Z)); PS(18:1(9Z)/19:iso); PS(19:iso/18:1(9Z)); Phosphate; Pyrophosphate; Stearoyl-CoA; Water

## References
PMID 26443744, PMID 8041620, PMID 9278503, PMID 16738553, PMID 10074094, PMID 6251087, PMID 6997313, PMID 1557036, PMID 2995358, PMID 2002065, PMID 9205837, PMID 3042771, PMID 7610040, PMID 3003065, PMID 8195097, PMID 9097040, PMID 2846511, PMID 8940025

Pathway: Phospholipid Biosynthesis CL(18:1(9Z)/19:0cycw7/14:0/14:0) (SMP0001227, PW001211)